One subsystem of SRR9219937.asm1 (Gibbons-Lab/2021_microbiome_course_data), a genome-scale metabolic model of an organism or community that the file does not name: 3 reactions and 3 genes.
The model file names no subsystems; reactions are grouped by the subsystem or pathway that their identifiers have in BiGG, VMH, KEGG or MetaCyc, so a group may be only a fragment of its pathway.

- H2O + 1D-myo-Inositol 1-phosphate => Myo-Inositol + Phosphate in the cytosol. Myo-inositol 1-phosphatase, encoded by k141_206_17.
- N-Acetyl-D-glucosamine 1-phosphate + UTP + H+ => Diphosphate + UDP-N-acetyl-D-glucosamine in the cytosol. UDP-N-acetylglucosamine diphosphorylase, encoded by k141_17_15.
- Phosphoenolpyruvate + UDP-N-acetyl-D-glucosamine => Phosphate + UDP-N-acetyl-3-O-(1-carboxyvinyl)-D-glucosamine in the cytosol. UDP-N-acetylglucosamine 1-carboxyvinyltransferase, encoded by k141_141_117.

Genes: k141_206_17, k141_141_117, k141_17_15

Subsystem: Cell Wall/Membrane/Envelope Metabolism